One subsystem of Path2Models BMID000000140265, a genome-scale metabolic model of Leuconostoc gasicomitatum (strain DSM 15947 / CECT 5767 / JCM 12535 / LMG 18811 / TB1-10): 6 reactions and 4 genes.
The model assigns no subsystems; reactions are grouped by the KEGG pathway of their KEGG reaction, so a group may be only a fragment of its pathway. Arrows are two-way because the pipeline did not curate directions.

reaction | equation | compartment | EC | gene rule | PMID
R05351 | H(+) + NADH(2-) + acetyl-CoA(4-) ⇌ CoA + oxirane + NAD(+) | intracellular | 1.1.1.- | LEGAS_RS04575 | -
trans-3-Chloro-2-propene-1-ol:NAD+ oxidoreductase | H(+) + NADH(2-) + trans-3-Chloroallyl aldehyde ⇌ 3-chloroprop-2-en-1-ol + NAD(+) | intracellular | 1.1.1.1 | adhE or adhP | -
cis-3-chloro-2-propene-1-ol:NAD+ oxidoreductase | H(+) + NADH(2-) + cis-3-Chloroallyl aldehyde ⇌ cis-3-chloroprop-2-en-1-ol + NAD(+) | intracellular | 1.1.1.1 | adhE or adhP | -
Chloroacetaldehyde:NAD+ oxidoreductase | 2 H(+) + NADH(2-) + chloroacetate ⇌ chloroacetaldehyde + H2O + NAD(+) | intracellular | 1.2.1.-, 1.2.1.3 | LEGAS_RS04760 | -
R05237 | H2O + trans-3-Chloroallyl aldehyde ⇌ 2 H(+) + 3-chloroacrylate | intracellular | 1.2.1.3 | LEGAS_RS04760 | -
R05238 | H2O + cis-3-Chloroallyl aldehyde ⇌ 2 H(+) + cis-3-Chloroacrylic acid | intracellular | 1.2.1.3 | LEGAS_RS04760 | -

Subsystem: Chloroalkane and chloroalkene degradation